One subsystem of Model Exported from COBRA Toolbox (emilpaulitz/PCM), a genome-scale metabolic model of an organism or community that the file does not name: 6 reactions and 9 genes.

reaction | equation | compartment | EC | gene rule | PMID
amylase | H2O, water + Starch, X+5 glucose units => Maltose + Starch, X+3 glucose units | chloroplast | 3.2.1.1, 3.2.1.2 | (At1g69830 and At2g32290) or (At1g69830 and At3g23920) or (At1g69830 and At4g00490) or (At1g69830 and At4g15210) or (At1g69830 and At4g17090) or (At1g69830 and At5g18670) | -
disproportionating enzyme | Maltose + Starch, X+1 glucose units => Glucose + Starch, X+2 glucose units | chloroplast | 2.4.1.25 | EPI10_004024 | -
disproportionating enzyme | Maltose + Starch, X+2 glucose units => Glucose + Starch, X+3 glucose units | chloroplast | 2.4.1.25 | EPI10_004024 | -
amylase | H2O, water + Starch, X+3 glucose units => Maltose + Starch, X+1 glucose units | chloroplast | 3.2.1.1, 3.2.1.2 | (At1g69830 and At2g32290) or (At1g69830 and At3g23920) or (At1g69830 and At4g00490) or (At1g69830 and At4g15210) or (At1g69830 and At4g17090) or (At1g69830 and At5g18670) | -
disproportionating enzyme | 2 Starch, X+3 glucose units => Glucose + Starch, X+5 glucose units | chloroplast | 2.4.1.25 | EPI10_004024 | -
(starch) phosphorylase | Orthophosphate + Starch, X+2 glucose units => Glucose 1-phosphate + Starch, X+1 glucose units | chloroplast | 3.2.1.1, 2.4.1.1 | At1g69830 and At3g46970 | -

Genes: At1g69830, At2g32290, At3g23920, At4g00490, At4g15210, At4g17090, At5g18670, EPI10_004024, At3g46970

Subsystem: starch degradation